Cardiolipin Biosynthesis CL(i-14:0/17:0/18:2(9Z,11Z)/i-24:0) (SMP0317485)

Organism: Mus musculus
Category: Metabolite Pathway / Metabolic

Description
Cardiolipin (CL) is an important component of the inner mitochondrial membrane where it constitutes about 20% of the total lipid composition. It is essential for the optimal function of numerous enzymes that are involved in mitochondrial energy metabolism (Wikipedia). Cardiolipin biosynthesis occurs mainly in the mitochondria, but there also exists an alternative synthesis route for CDP-diacylglycerol that takes place in the endoplasmic reticulum. This second route may supplement this pathway. All membrane-localized enzymes are coloured dark green in the image. First, dihydroxyacetone phosphate (or glycerone phosphate) from glycolysis is used by the cytosolic enzyme glycerol-3-phosphate dehydrogenase [NAD(+)] to synthesize sn-glycerol 3-phosphate. Second, the mitochondrial outer membrane enzyme glycerol-3-phosphate acyltransferase esterifies an acyl-group to the sn-1 position of sn-glycerol 3-phosphate to form 1-acyl-sn-glycerol 3-phosphate (lysophosphatidic acid or LPA). Third, the enzyme 1-acyl-sn-glycerol-3-phosphate acyltransferase converts LPA into phosphatidic acid (PA or 1,2-diacyl-sn-glycerol 3-phosphate) by esterifying an acyl-group to the sn-2 position of the glycerol backbone. PA is then transferred to the inner mitochondrial membrane to continue cardiolipin synthesis. Fourth, magnesium-dependent phosphatidate cytidylyltransferase catalyzes the conversion of PA into CDP-diacylglycerol. Fifth, CDP-diacylglycerol--glycerol-3-phosphate 3-phosphatidyltransferase synthesizes phosphatidylglycerophosphate (PGP). Sixth, phosphatidylglycerophosphatase and protein-tyrosine phosphatase dephosphorylates PGP to form phosphatidylglycerol (PG). Last, cardiolipin synthase catalyzes the synthesis of cardiolipin by transferring a phosphatidyl group from a second CDP-diacylglycerol to PG. It requires a divalent metal cation cofactor.

References
PMID 3027100, PMID 3755721, PMID 3015943, PMID 1721057, PMID 16682971, PMID 16141072